Pichia pastoris (Schwebus/DTU_Biobuilders_2021), a genome-scale metabolic model of Komagataella pastoris: subsystems with one or two reactions

Fatty ac
1. (7E,9E,11Z,14Z)-(5S,6S)-5,6-Epoxyicosa-7,9,11,14-tetraenoate hydrolase
   H2O_H2O + Leukotriene A4_C20H30O3 -> Leukotriene B4_C20H32O4  (cytosol)
   Genes: PAS_chr2-1_0487

Flavonoid biosynthesis
1. flavanone,2-oxoglutarate:oxygen oxidoreductase (3-hydroxylating)
   2-Oxoglutarate_C5H6O5 + Oxygen_O2 + Naringenin_C15H12O5 -> CO2_CO2 + Succinate_C4H6O4 + Dihydrokaempferol_C15H12O6  (cytosol)
   Genes: PAS_chr3_0366
2. cis-3,4-leucopelargonidin:NADP+ 4-oxidoreductase
   H+_H + NADPH_C21H30N7O17P3 + Dihydrokaempferol_C15H12O6 -> NADP+_C21H29N7O17P3 + cis-3,4-Leucopelargonidin_C15H14O6  (cytosol)
   Genes: PAS_chr3_0014 or PAS_chr3_0446 or PAS_chr3_0447 or PAS_chr3_0448 or PAS_chr3_0449 or PAS_chr4_0336

Ether lipid metabolism
1. Transferring nitrogenous groups
   O-1-Alk-1-enyl-2-acyl-sn-glycero-3-phosphoethanolamine_C8H14NO7PR2 + Choline_C5H14NO <-> Plasmenylcholine_C11H21NO7PR2 + Ethanolamine_C2H7NO  (cytosol)
   Genes: PAS_chr1-4_0392
2. Lysoplasmalogen ethanolamine phosphohydrolase
   H2O_H2O + 1-(1-Alkenyl)-sn-glycero-3-phosphoethanolamine_C7H15NO6PR -> 1-(1-Alkenyl)-sn-glycerol_C5H9O3R + Ethanolamine phosphate_C2H8NO4P  (cytosol)
   Genes: PAS_chr1-1_0480

Carnitine O-acetyltransferase
1. Acetyl-CoA:carnitine O-acetyltransferase
   Acetyl-CoA_C23H38N7O17P3S + Carnitine_C7H16NO3 <-> CoA_C21H36N7O16P3S + O-Acetylcarnitine_C9H18NO4  (mitochondrion)
   Genes: PAS_chr1-4_0074 or PAS_chr3_0761
2. Acetyl-CoA:carnitine O-acetyltransferase
   Acetyl-CoA_C23H38N7O17P3S + Carnitine_C7H16NO3 <-> CoA_C21H36N7O16P3S + O-Acetylcarnitine_C9H18NO4  (peroxisome)
   Genes: PAS_chr3_0069

Butanoate metabolism
1. Acetoacetate:CoA ligase (AMP-forming)
   CoA_C21H36N7O16P3S + ATP_C10H16N5O13P3 + Acetoacetate_C4H6O3 <-> Diphosphate_P2H4O7 + AMP_C10H14N5O7P + Acetoacetyl-CoA_C25H40N7O18P3S  (mitochondrion)

Peroxisomal Transport
1. H2O peroxisomal transport
   H2O_H2O [peroxisome] <-> H2O_H2O [cytosol]
2. Citrate peroxisomal transport
   Citrate_C6H8O7 [cytosol] <-> Citrate_C6H8O7 [peroxisome]

Golgi trasnport
1. CO2 golgi transport
   CO2_CO2 [golgi] <-> CO2_CO2 [cytosol]

Vacuolar trasnport
1. alpha,alpha-Trehalose vacuolar transport
   H+_H [cytosol] + alpha,alpha-Trehalose_C12H22O11 [cytosol] <-> H+_H [vacuole] + alpha,alpha-Trehalose_C12H22O11 [vacuole]
2. D-Mannose vacuolar transport
   D-Mannose_C6H12O6 [vacuole] <-> D-Mannose_C6H12O6 [cytosol]

Transport of Protein of interest
1. Extracellular transport of Protein of interest
   ProteinOfInterest [cytosol] -> ProteinOfInterest [extracellular]
2. Take out of Protein of interest
   ProteinOfInterest [extracellular] -> ProteinOfInterest [boundary]

GrowthRate
1. Biomass formation
   20.7 ATP_C10H16N5O13P3 + 20.7 H2O_H2O + 1.701 1,3-beta-D-Glucan_(C6H10O5)n + 0.0096 alpha,alpha-Trehalose_C12H22O11 + 0.1689 Glycogen_C24H42O21 + 0.051 AMP_C10H14N5O7P + 0.33208 L-Alanine_C3H7NO2 + 0.2689 L-Glutamate_C5H9NO4 + 0.15382 L-Aspartate_C4H7NO4 + 0.19585 L-Arginine_C6H14N4O2 + 0.15382 L-Asparagine_C4H8N2O3 + 0.2689 L-Glutamine_C5H10N2O3 + 0.040222 L-Ornithine_C5H12N2O2 + 0.13623 L-Proline_C5H9NO2 + 0.22237 L-Lysine_C6H14N2O2 + 0.24035 Glycine_C2H5NO2 + 0.20297 L-Valine_C5H11NO2 + 0.24287 L-Leucine_C6H13NO2 + 0.14544 L-Isoleucine_C6H13NO2 + 0.10532 L-Phenylalanine_C9H11NO2 + 0.074636 L-Tyrosine_C9H11NO3 + 0.22018 L-Serine_C3H7NO3 + 0.046031 L-Tryptophan_C11H12N2O2 + 0.19541 L-Threonine_C4H9NO3 + 0.0057539 L-Cysteine_C3H7NO2S + 0.024879 L-Methionine_C5H11NO2S + 0.051 GMP_C10H14N5O8P + 0.00082 dGMP_C10H14N5O7P + 0.00118 dAMP_C10H14N5O6P + 0.067 UMP_C9H13N2O9P + 0.05 CMP_C9H14N3O8P + 0.00082 dCMP_C9H14N3O7P + 0.00118 dTMP_C10H15N2O8P + 0.20522 (9Z,12Z,15Z)-Octadecatrienoic acid_C18H30O2 + 0.05984 L-Histidine_C6H9N3O2 + 0.16654 Hexadecanoic acid_C16H32O2 + 0.03292 Octadecanoic acid_C18H36O2 + 0.05956 (9Z)-Hexadecenoic acid_C16H30O2 + 0.33054 (9Z)-Octadecenoic acid_C18H34O2 + 0.20522 (9Z,12Z)-Octadecadienoic acid_C18H32O2 + 0.001 1,2-Diacyl-sn-glycerol 3-phosphate_C5H7O8PR2 + 0.001 Phosphatidylserine_C8H12NO10PR2 + 0.002 Cardiolipin_C13H18O17P2R4 + 0.064 Phosphatidylethanolamine_C7H12NO8PR2 + 0.116 Phosphatidylcholine_C10H18NO8PR2 + 0.003 1-Phosphatidyl-D-myo-inositol_C11H17O13PR2 + 0.002 Zymosterol_C27H44O + 0.0388 Ergosterol_C28H44O + 0.0007 Episterol_C28H46O + 0.0007 Fecosterol_C28H46O + 0.0002 Lanosterol_C30H50O -> 20.7 ADP_C10H15N5O10P2 + 20.7 Orthophosphate_H3PO4 + Biomass  (cytosol)

Maintenance
1. Maintenance
   2.26 ATP_C10H16N5O13P3 + 2.26 H2O_H2O -> 2.26 ADP_C10H15N5O10P2 + 2.26 Orthophosphate_H3PO4  (cytosol)